gluconeogenesis I in an organism or community that the file does not name
Subsystem of SRR22360833_bin.5 (ParkinsonLab/Chicken_microbiome), a genome-scale metabolic model of an organism or community that the file does not name. It holds 10 reactions and 6 genes.
The model file names no subsystems; reactions are grouped by the subsystem or pathway that their identifiers have in BiGG, VMH, KEGG or MetaCyc, so a group may be only a fragment of its pathway.

1. 2-phospho-D-glycerate hydro-lyase (phosphoenolpyruvate-forming) (rxn00459_c0), EC 4.2.1.11
   2-Phospho-D-glycerate <-> H2O + Phosphoenolpyruvate  (cytosol)
   Genes: k141_41904_2344_1082

2. D-glucose-6-phosphate aldose-ketose-isomerase (rxn00558_c0), EC 5.3.1.9
   D-glucose-6-phosphate <-> D-fructose-6-phosphate  (cytosol)
   Genes: k141_132894_1088_2110

3. beta-D-Glucose 6-phosphate ketol-isomerase (rxn02380_c0), EC 5.3.1.9
   beta-D-Glucose 6-phosphate <-> D-fructose-6-phosphate  (cytosol)
   Genes: k141_132894_1088_2110

4. D-glyceraldehyde-3-phosphate aldose-ketose-isomerase (rxn00747_c0), EC 5.3.1.1
   Glyceraldehyde3-phosphate <-> Glycerone-phosphate  (cytosol)
   Genes: k141_8809_2593_1865

5. D-Glyceraldehyde-3-phosphate:NAD+ oxidoreductase(phosphorylating) (rxn00781_c0), EC 1.2.1.12
   Phosphate + Glyceraldehyde3-phosphate + NAD <-> H+ + NADH + 1,3-Bisphospho-D-glycerate  (cytosol)
   Genes: k141_25087_1959_2963

6. ATP:3-phospho-D-glycerate 1-phosphotransferase (rxn01100_c0), EC 2.7.2.3
   ATP + 3-Phosphoglycerate <-> ADP + 1,3-Bisphospho-D-glycerate  (cytosol)
   Genes: k141_8809_3794_2625

7. 2-Phospho-D-glycerate 2,3-phosphomutase (rxn01106_c0), EC 5.4.2.12
   2-Phospho-D-glycerate <-> 3-Phosphoglycerate  (cytosol)
   Genes: k141_27362_11738_10257

8. alpha-D-Glucose 6-phosphate ketol-isomerase (rxn01977_c0), EC 5.3.1.9
   D-glucose-6-phosphate <-> beta-D-Glucose 6-phosphate  (cytosol)
   Genes: k141_132894_1088_2110

9. 3-Phospho-D-erythronate hydro-lyase (rxn02936_c0), EC 4.2.1.11
   3-Phospho-D-erythronate <-> H2O + Phosphoenol-4-deoxy-3-tetrulosonate  (cytosol)
   Genes: k141_41904_2344_1082

10. alpha-D-Glucose 6-phosphate ketol-isomerase (rxn15364_c0), EC 5.3.1.9
   6-O-phosphonato-alpha-D-glucopyranose <-> 6-O-phosphonato-beta-D-fructofuranose  (cytosol)
   Genes: k141_132894_1088_2110

Genes: k141_41904_2344_1082, k141_132894_1088_2110, k141_8809_2593_1865, k141_25087_1959_2963, k141_8809_3794_2625, k141_27362_11738_10257